KBase model GCF_000018865.1: One carbon pool by folate
Organism: Chloroflexus aurantiacus J-10-fl
8 reactions and 5 genes.
The model file names no subsystems; reactions are grouped by the subsystem or pathway that their identifiers have in BiGG, VMH, KEGG or MetaCyc, so a group may be only a fragment of its pathway.

- NADP + 5-Methyltetrahydrofolate ⇌ NADPH + H+ + 5-10-Methylenetetrahydrofolate in the cytosol. 5-methyltetrahydrofolate:NADP+ oxidoreductase (EC 1.5.1.20), encoded by Caur_1457. KEGG R01224.
- NADP + 5-10-Methylenetetrahydrofolate ⇌ NADPH + 5-10-Methenyltetrahydrofolate in the cytosol. 5,10-methylenetetrahydrofolate:NADP+ oxidoreductase (EC 1.5.1.5), encoded by Caur_3281. KEGG R01220.
- H2O + 5-10-Methenyltetrahydrofolate ⇌ H+ + 10-Formyltetrahydrofolate in the cytosol. 5,10-Methenyltetrahydrofolate 5-hydrolase(decyclizing) (EC 3.5.4.9), encoded by Caur_2634 or Caur_3281. KEGG R01655.
- ATP + Formate + Tetrahydrofolate ⇌ ADP + Phosphate + 10-Formyltetrahydrofolate in the cytosol. Formate:tetrahydrofolate ligase (ADP-forming) (EC 6.3.4.3), encoded by Caur_2634. KEGG R00943.
- NH3 + 5-10-Methenyltetrahydrofolate → 2 H+ + 5-Formiminotetrahydrofolate in the cytosol. 5-Formiminotetrahydrofolate ammonia-lyase (cyclizing) (EC 4.3.1.4), encoded by Caur_3280. KEGG R02302.
- NAD + 5-Methyltetrahydrofolate ⇌ NADH + H+ + 5-10-Methylenetetrahydrofolate in the cytosol. 5-methyltetrahydrofolate:NAD+ oxidoreductase (EC 1.5.1.20), encoded by Caur_1457. KEGG R07168.
- ATP + 5-Formyltetrahydrofolate → ADP + Phosphate + 5-10-Methenyltetrahydrofolate in the cytosol. 5-Formyltetrahydrofolate cyclo-ligase (ADP-forming) (EC 6.3.3.2), encoded by Caur_2482. KEGG R02301.
- NADPH + H+ + Dihydrofolate → NADP + Tetrahydrofolate in the cytosol. 5,6,7,8-Tetrahydrofolate:NADP+ oxidoreductase (EC 1.5.1.3), no gene assigned. KEGG R00939.